blankName (saracardoso/Metabolic_Models): Riboflavin metabolism
Organism: Homo sapiens
6 reactions and 13 genes.

- FAD + H2O → AMP + FMN + 2 H+ in the cytosol. MAR06509 (EC 3.6.1.9, 3.6.1.18), encoded by ENPP3 or ENPP1. PMID 11579996, 11946484, 1315502, 5636362, 8881717, 9211338. Closed in the default model.
- FMN + H2O → Pi + riboflavin in the cytosol. MAR06507 (EC 3.1.3.2), encoded by ACP3 or ACP5 or ACP4 or ACP1 or PXYLP1 or ACP6 or ACP7. PMID 12623014, 14630025.
- ATP + riboflavin → ADP + FMN + H+ in the cytosol. MAR06506 (EC 2.7.1.26), encoded by RFK. PMID 12623014, 14630025.
- ATP + FMN + H+ → FAD + PPi in the cytosol. MAR06508 (EC 2.7.7.2), encoded by FLAD1 or LENEP. PMID 16643857, 2157358, 6298797. Closed in the default model.
- FAD + H+ + NADH → FADH2 + NAD+ in the cytosol. MAR06510 (EC 1.5.1.38), no gene assigned. PMID 10620517. Closed in the default model.
- FAD + H+ + NADPH → FADH2 + NADP+ in the cytosol. MAR06511 (EC 1.5.1.30), encoded by BLVRB. PMID 10620517. Closed in the default model.